Sulfur metabolism in an organism or community that the file does not name
Subsystem of MegaModel for ASV00027 from 2 GCFs (ModelSEED/ProjectNotebooks), a genome-scale metabolic model of an organism or community that the file does not name. It holds 3 reactions and 2 genes.
The model file names no subsystems; reactions are grouped by the subsystem or pathway that their identifiers have in BiGG, VMH, KEGG or MetaCyc, so a group may be only a fragment of its pathway.

1. Thiosulfate reductase (2-demethylmenaquinone), periplasmatic
   thiosulfate(2-) [periplasm] + 2-Demethylmenaquinol 8 [cytosol] -> 2-Demethylmenaquinone 8 [cytosol] + Hydrogen sulfide [periplasm] + Sulfite [periplasm]

2. Thiosulfate reductase (Menaquinol), periplasmatic
   Menaquinol 8 [cytosol] + thiosulfate(2-) [periplasm] -> Hydrogen sulfide [periplasm] + Menaquinone 8 [cytosol] + Sulfite [periplasm]

3. Thioredoxin reductase (EC 1.8.1.9)
   proton + Nicotinamide adenine dinucleotide phosphate - reduced + Oxidized thioredoxin <-> Nicotinamide adenine dinucleotide phosphate + Reduced thioredoxin  (cytosol)
   Genes: g.3277.peg.1168 or g.3277.peg.1647

Genes: g.3277.peg.1168, g.3277.peg.1647